filtered-Reactions.tbl (DriesClose/Validation-PaRMMoSaHN): seleno-amino acid detoxification and volatilization I
Organism: an organism or community that the file does not name
4 reactions and 3 genes.

reaction | equation | compartment | EC | gene rule | PMID
rxn00456_c0: L-methionine methanethiol-lyase (deaminating;2-oxobutanoate-forming) | H2O + L-Methionine -> NH3 + MTTL + 2-Oxobutyrate | cytosol | 4.4.1.11 | MAHDIM_00730 or MAHDIM_04655 or MAHDIM_11165 | -
rxn03263_c0: Selenomethionine methanethiol-lyase (deaminating) | H2O + Selenomethionine <-> NH3 + 2-Oxobutyrate + Methaneselenol | cytosol | 4.4.1.1, 4.2.1.15 | MAHDIM_00730 or MAHDIM_04655 or MAHDIM_11165 | -
rxn14359_c0: L-methionine methanethiol-lyase | L-Methionine <-> MTTL + 2-Aminobut-2-enoate | cytosol | 4.4.1.11 | MAHDIM_00730 or MAHDIM_04655 or MAHDIM_11165 | -
rxn14167_c0: 2-Aminobut-2-enoate aminohydrolase (spontaneous) | H2O + 2-Aminobut-2-enoate -> NH3 + 2-Oxobutyrate | cytosol | 4.4.1.1, 4.2.1.15 | MAHDIM_00730 or MAHDIM_04655 or MAHDIM_11165 | -

Genes: MAHDIM_00730, MAHDIM_04655, MAHDIM_11165